A KEGG organism pathway
Organism: Pediococcus pentosaceus SL4 (Prokaryotes > Bacteria > Bacilli > Pediococcus)
Projected from a reference pathway through KEGG orthologs, so not all of it need apply to this organism.

## Reaction sequence 1
1. beta-D-Glucose 6-phosphate => D-Glucono-1,5-lactone 6-phosphate. beta-D-Glucose 6-phosphate + NADP+ <=> D-Glucono-1,5-lactone 6-phosphate + NADPH + H+ (R02736, EC 1.1.1.363, 1.1.1.49). Catalysed by glucose-6-phosphate 1-dehydrogenase: T256_06250. Alternatively: beta-D-Glucose 6-phosphate + NAD+ <=> D-Glucono-1,5-lactone 6-phosphate + NADH + H+ (R10907, EC 1.1.1.363). Catalysed by glucose-6-phosphate 1-dehydrogenase: T256_06250.
2. D-Glucono-1,5-lactone 6-phosphate => 6-Phospho-D-gluconate. D-Glucono-1,5-lactone 6-phosphate + H2O <=> 6-Phospho-D-gluconate (R02035, EC 3.1.1.31). Catalysed by 6-phosphogluconolactonase: T256_05905.
3. 6-Phospho-D-gluconate => D-Ribulose 5-phosphate. 6-Phospho-D-gluconate + NADP+ <=> D-Ribulose 5-phosphate + CO2 + NADPH + H+ (R01528, EC 1.1.1.44). Catalysed by 6-phosphogluconate dehydrogenase: T256_03785, T256_06725. Alternatively: 6-Phospho-D-gluconate + NAD+ <=> D-Ribulose 5-phosphate + CO2 + NADH + H+ (R10221, EC 1.1.1.343). Catalysed by 6-phosphogluconate dehydrogenase: T256_03785, T256_06725.
4. D-Ribulose 5-phosphate <=> D-Xylulose 5-phosphate (R01529, EC 5.1.3.1). Catalysed by ribulose-phosphate 3-epimerase: T256_04075.
5. From the product of step 3: D-Ribulose 5-phosphate <=> D-Ribose 5-phosphate. D-Ribose 5-phosphate <=> D-Ribulose 5-phosphate (R01056, EC 5.3.1.6). Catalysed by ribose 5-phosphate isomerase A: T256_07440.
6. D-Ribose 5-phosphate + D-Xylulose 5-phosphate <=> Sedoheptulose 7-phosphate + D-Glyceraldehyde 3-phosphate. Sedoheptulose 7-phosphate + D-Glyceraldehyde 3-phosphate <=> D-Ribose 5-phosphate + D-Xylulose 5-phosphate (R01641, EC 2.2.1.1). Catalysed by transketolase: T256_01010.
7. Sedoheptulose 7-phosphate + D-Glyceraldehyde 3-phosphate <=> D-Erythrose 4-phosphate + D-Fructose 6-phosphate (R08575, EC 2.2.1.2). Catalysed by transaldolase: T256_01015.
8. D-Erythrose 4-phosphate + D-Xylulose 5-phosphate <=> D-Fructose 6-phosphate + D-Glyceraldehyde 3-phosphate. D-Fructose 6-phosphate + D-Glyceraldehyde 3-phosphate <=> D-Erythrose 4-phosphate + D-Xylulose 5-phosphate (R01067, EC 2.2.1.1). Catalysed by transketolase: T256_01010.
9. D-Fructose 6-phosphate <=> alpha-D-Glucose 6-phosphate. alpha-D-Glucose 6-phosphate <=> D-Fructose 6-phosphate (R13199, EC 5.3.1.9). Catalysed by glucose-6-phosphate isomerase: pgi (T256_06660).
10. alpha-D-Glucose 6-phosphate <=> beta-D-Glucose 6-phosphate (R02739, EC 5.3.1.9). Catalysed by glucose-6-phosphate isomerase: pgi.

## Reaction sequence 2
1. alpha-D-Glucose => alpha-D-Glucose 6-phosphate. ATP + alpha-D-Glucose <=> ADP + alpha-D-Glucose 6-phosphate (R01786, EC 2.7.1.2). Catalysed by glucokinase: T256_03880.
2. alpha-D-Glucose 6-phosphate <=> D-Fructose 6-phosphate. Reaction R13199 (pgi), as in step 9 of reaction sequence 1.
3. D-Fructose 6-phosphate => D-Fructose 1,6-bisphosphate. ATP + D-Fructose 6-phosphate <=> ADP + D-Fructose 1,6-bisphosphate (R00756, EC 2.7.1.11). Catalysed by 6-phosphofructokinase 1: T256_05375.
4. D-Fructose 1,6-bisphosphate <=> Glycerone phosphate + D-Glyceraldehyde 3-phosphate (R01068, EC 4.1.2.13). Catalysed by fructose-bisphosphate aldolase, class II: T256_06675.
5. Glycerone phosphate <=> D-Glyceraldehyde 3-phosphate. D-Glyceraldehyde 3-phosphate <=> Glycerone phosphate (R01015, EC 5.3.1.1). Catalysed by triosephosphate isomerase (TIM): T256_02730.
6. D-Glyceraldehyde 3-phosphate <=> 3-Phospho-D-glyceroyl phosphate. D-Glyceraldehyde 3-phosphate + Orthophosphate + NAD+ <=> 3-Phospho-D-glyceroyl phosphate + NADH + H+ (R01061, EC 1.2.1.12). Catalysed by glyceraldehyde 3-phosphate dehydrogenase (phosphorylating): T256_02720.
7. 3-Phospho-D-glyceroyl phosphate <=> 3-Phospho-D-glycerate. ATP + 3-Phospho-D-glycerate <=> ADP + 3-Phospho-D-glyceroyl phosphate (R01512, EC 2.7.2.3). Catalysed by phosphoglycerate kinase: T256_02725.
8. 3-Phospho-D-glycerate <=> 2-Phospho-D-glycerate. 2-Phospho-D-glycerate <=> 3-Phospho-D-glycerate (R01518, EC 5.4.2.11). Catalysed by 2,3-bisphosphoglycerate-dependent phosphoglycerate mutase: T256_07460, gpmA (T256_08415).
9. 2-Phospho-D-glycerate <=> Phosphoenolpyruvate. 2-Phospho-D-glycerate <=> Phosphoenolpyruvate + H2O (R00658, EC 4.2.1.11). Catalysed by enolase 1/2/3: eno (T256_02735).
10. Phosphoenolpyruvate => Pyruvate. ATP + Pyruvate <=> ADP + Phosphoenolpyruvate (R00200, EC 2.7.1.40). Catalysed by pyruvate kinase: T256_05370.

## Reaction sequence 3
1. Acetyl-CoA <=> Acetyl phosphate. Acetyl-CoA + Orthophosphate <=> CoA + Acetyl phosphate (R00230, EC 2.3.1.8). Catalysed by phosphate acetyltransferase: eutD (T256_01775).
2. Acetyl phosphate <=> Acetate. ATP + Acetate <=> ADP + Acetyl phosphate (R00315, EC 2.7.2.1). Catalysed by acetate kinase: T256_01770, T256_08980.

## Further reactions
- Acetyl-CoA => Malonyl-CoA. ATP + Acetyl-CoA + HCO3- <=> ADP + Orthophosphate + Malonyl-CoA (R00742, EC 6.4.1.2). Catalysed by acetyl-CoA carboxylase, biotin carboxylase subunit: T256_04210; acetyl-CoA carboxylase carboxyl transferase subunit alpha: T256_04220; acetyl-CoA carboxylase carboxyl transferase subunit beta: T256_04215; acetyl-CoA carboxylase biotin carboxyl carrier protein: T256_04200.
- Fumarate <=> (S)-Malate. (S)-Malate <=> Fumarate + H2O (R01082, EC 4.2.1.2). Catalysed by fumarate hydratase, class II: T256_01170.
- D-Erythrose 4-phosphate + Glycerone phosphate => Sedoheptulose 1,7-bisphosphate. Sedoheptulose 1,7-bisphosphate <=> Glycerone phosphate + D-Erythrose 4-phosphate (R01829, EC 4.1.2.13). Catalysed by fructose-bisphosphate aldolase, class II: T256_06675.
- Pyruvate => Oxaloacetate. ATP + Pyruvate + HCO3- <=> ADP + Orthophosphate + Oxaloacetate (R00344, EC 6.4.1.1). Catalysed by pyruvate carboxylase: T256_01350.
- Glycine => L-Serine. 5,10-Methylenetetrahydrofolate + Glycine + H2O <=> Tetrahydrofolate + L-Serine (R00945, EC 2.1.2.1). Catalysed by glycine hydroxymethyltransferase: glyA (T256_06550).
- Glycine => Ammonia. Glycine + Tetrahydrofolate + NAD+ <=> 5,10-Methylenetetrahydrofolate + Ammonia + CO2 + NADH + H+ (R01221, EC 1.4.1.27). Catalysed by dihydrolipoyl dehydrogenase: T256_08720.
- Formate + Tetrahydrofolate => 10-Formyltetrahydrofolate. Tetrahydrofolate + Formate + ATP <=> ADP + Orthophosphate + 10-Formyltetrahydrofolate (R00943, EC 6.3.4.3). Catalysed by formate--tetrahydrofolate ligase: T256_04590.
- 10-Formyltetrahydrofolate => 5,10-Methenyltetrahydrofolate. 5,10-Methenyltetrahydrofolate + H2O <=> 10-Formyltetrahydrofolate + H+ (R01655, EC 3.5.4.9). Catalysed by methylenetetrahydrofolate dehydrogenase (NADP+) / methenyltetrahydrofolate cyclohydrolase: T256_03990.
- 5,10-Methenyltetrahydrofolate => 5,10-Methylenetetrahydrofolate. 5,10-Methylenetetrahydrofolate + NADP+ <=> 5,10-Methenyltetrahydrofolate + NADPH (R01220, EC 1.5.1.5). Catalysed by methylenetetrahydrofolate dehydrogenase (NADP+) / methenyltetrahydrofolate cyclohydrolase: T256_03990.
- Dihydrolipoylprotein => Lipoylprotein. Dihydrolipoylprotein + NAD+ <=> Lipoylprotein + NADH + H+ (R03815, EC 1.8.1.4). Catalysed by dihydrolipoyl dehydrogenase: T256_08720.
- D-Ribose 5-phosphate <=> 5-Phospho-alpha-D-ribose 1-diphosphate. ATP + D-Ribose 5-phosphate <=> AMP + 5-Phospho-alpha-D-ribose 1-diphosphate (R01049, EC 2.7.6.1). Catalysed by ribose-phosphate pyrophosphokinase: T256_01565, T256_05750.
- Pyruvate => Acetyl-CoA. Pyruvate + CoA + NAD+ <=> Acetyl-CoA + CO2 + NADH + H+ (R00209, EC 1.2.1.104). Catalysed by pyruvate dehydrogenase E1 component subunit alpha: T256_08735; pyruvate dehydrogenase E1 component subunit beta: T256_08730; dihydrolipoyl dehydrogenase: T256_08720; pyruvate dehydrogenase E2 component (dihydrolipoyllysine-residue acetyltransferase): T256_08725.
- 2-Oxoglutarate => Succinyl-CoA. 2-Oxoglutarate + CoA + NAD+ <=> Succinyl-CoA + CO2 + NADH + H+ (R08549, EC 1.2.1.105). Catalysed by dihydrolipoyl dehydrogenase: T256_08720.
- alpha-D-Glucose 6-phosphate <=> beta-D-Fructose 6-phosphate (R02740, EC 5.3.1.9). Catalysed by glucose-6-phosphate isomerase: pgi.
- L-Serine => Ammonia + Pyruvate. L-Serine <=> Pyruvate + Ammonia (R00220, EC 4.3.1.19). Catalysed by threonine dehydratase: T256_00965.
- Ammonia => Carbamoyl phosphate. ATP + Ammonia + HCO3- <=> ADP + Carbamoyl phosphate + H2O (R00150, EC 2.7.2.2). Catalysed by carbamate kinase: T256_01080, T256_08020.
- D-Gluconic acid => 6-Phospho-D-gluconate. ATP + D-Gluconic acid <=> ADP + 6-Phospho-D-gluconate (R01737, EC 2.7.1.12). Catalysed by gluconokinase: T256_06720.
- Links beta-D-Glucose and D-Glucono-1,5-lactone. beta-D-Glucose + NAD+ <=> D-Glucono-1,5-lactone + NADH + H+ (R01520, EC 1.1.1.47). Catalysed by glucose 1-dehydrogenase: T256_00370.
- Links beta-D-Glucose and D-Glucono-1,5-lactone. beta-D-Glucose + NADP+ <=> D-Glucono-1,5-lactone + NADPH + H+ (R01521, EC 1.1.1.47). Catalysed by glucose 1-dehydrogenase: T256_00370.

Name of this pathway: Carbon metabolism - Pediococcus pentosaceus SL4
KEGG pathway ppen01200
Class: Pathway map

Carbon metabolism is the most basic aspect of life. This map presents an overall view of central carbon metabolism, where the number of carbons is shown for each compound denoted by a circle, excluding a cofactor (CoA, CoM, THF, or THMPT) that is replaced by an asterisk. The map contains carbon utilization pathways of glycolysis (map00010), pentose phosphate pathway (map00030), and citrate cycle (map00020), and six known carbon fixation pathways (map00710 and map00720) as well as some pathways of methane metabolism (map00680). The six carbon fixation pathways are: (1) reductive pentose phosphate cycle (Calvin cycle) in plants and cyanobacteria that perform oxygenic photosynthesis, (2) reductive citrate cycle in photosynthetic green sulfur bacteria and some chemolithoautotrophs, (3) 3-hydroxypropionate bi-cycle in photosynthetic green nonsulfur bacteria, two variants of 4-hydroxybutyrate pathways in Crenarchaeota called (4) hydroxypropionate-hydroxybutyrate cycle and (5) dicarboxylate-hydroxybutyrate cycle, and (6) reductive acetyl-CoA pathway in methanogenic bacteria.

## Modules complete in this genome
- Glycolysis, core module involving three-carbon compounds (M00002)
- Pentose phosphate pathway (Pentose phosphate cycle) (M00004)
- PRPP biosynthesis, ribose-5P => PRPP (M00005)
- Pentose phosphate pathway, oxidative phase, glucose-6P => ribulose-5P (M00006)
- Glycolysis (Embden-Meyerhof pathway), glucose => pyruvate (M00001)
- Pentose phosphate pathway, non-oxidative phase, fructose-6P => ribose-5P (M00007)
- Phosphate acetyltransferase-acetate kinase pathway, acetyl-CoA => acetate (M00579)
- Pyruvate oxidation, pyruvate => acetyl-CoA (M00307)
